One subsystem of 160491.19 (emmamglass/Bacterial_Pathogens_GENRE_Database), a genome-scale metabolic model of Streptococcus pyogenes str. Manfredo: 5 reactions and 11 genes.
The model file names no subsystems; reactions are grouped by the subsystem or pathway that their identifiers have in BiGG, VMH, KEGG or MetaCyc, so a group may be only a fragment of its pathway.
Identifiers like achr:C2U31_11105 are KEGG genes, often of other species, which seem to stand in for this genome's matching genes.

1. ATP:propanoate phosphotransferase, EC 2.7.2.1, 2.7.2.15
   Propionate + ATP <-> Propionyl phosphate + ADP  (cytosol)
   Genes: achr:C2U31_11105 or spf:SpyM50092

2. PTAALT-RXN, EC 2.3.1.-, 2.3.1.222, 2.3.1.8
   Propionyl-CoA + Phosphate <-> CoA + Propionyl phosphate  (cytosol)
   Genes: spf:SpyM50938

3. Acetoacetyl-CoA:acetate CoA-transferase, EC 2.8.3.-, 2.8.3.8
   Acetate + Acetoacetyl-CoA <-> Acetyl-CoA + Acetoacetate  (cytosol)
   Genes: spg:SpyM3_0109 or spi:MGAS10750_Spy1455 or spf:SpyM50446 or sds:SDEG_1702 or spy:SPy_0142

4. 2-Hydroxybutyrate:NAD+ oxidoreductase, EC 1.1.1.27
   2-Hydroxybutyrate + NAD <-> NADH + H+ + 2-Oxobutyrate  (cytosol)
   Genes: spy:SPy_1151

5. 2-Oxobutanoate formate lyase, EC 2.3.1.-, 2.3.1.54
   2-Oxobutyrate + CoA <-> Formate + Propionyl-CoA  (cytosol)
   Genes: spf:SpyM51706 or spy:SPy_1849

Subsystem: Propanoate metabolism